Reactions with no subsystem in Mycoplasma hyorhinis (strain MCLD)
Subsystem of Path2Models BMID000000142736, a genome-scale metabolic model of Mycoplasma hyorhinis (strain MCLD). It holds 4 reactions and 5 genes.

- CoA + pyruvate + NAD(+) <-> NADH(2-) + CO(2) + acetyl-CoA(4-) in the intracellular. pyruvate:NAD+ 2-oxidoreductase (CoA-acetylating) (EC 1.2.1.-, 1.2.1.51, 1.2.4.1, 1.8.1.4, 2.3.1.12), encoded by SRH_02135 or SRH_03255 or SRH_03260 or SRH_03265 or SRH_03270.
- CoA + 2-oxoglutarate + NAD(+) <-> NADH(2-) + CO(2) + succinyl-CoA(5-) in the intracellular. 2-Oxoglutarate dehydrogenase complex (EC 1.2.1.52, 1.2.4.2, 1.8.1.4, 2.3.1.61), encoded by SRH_02135 or SRH_03270.
- 2 H(+) + 2-oxoglutarate + Enzyme N6-(lipoyl)lysine <-> CO(2) + [Dihydrolipoyllysine-residue succinyltransferase] S-succinyldihydrolipoyllysine in the intracellular. 2-oxoglutarate:[dihydrolipoyllysine-residue succinyltransferase]-lipoyllysine 2-oxidoreductase (decarboxylating, acceptor-succinylating) (EC 1.2.4.2), encoded by SRH_02135 or SRH_03270.
- glycine + L-tyrosine zwitterion + L-aspartate(1-) + L-lysinium(1+) + L-threonine zwitterion + L-isoleucine zwitterion + L-leucine zwitterion + L-valine zwitterion + L-argininium(1+) + L-asparagine zwitterion + glutamate(1-) + L-glutamine zwitterion + L-proline + L-histidine zwitterion + L-alanine zwitterion + L-serine + L-cysteine zwitterion + L-methionine zwitterion + L-phenylalanine + L-tryptophan zwitterion + AMP + GMP(3-) + CMP + UMP(2-) + dAMP + dGMP(2-) + dCMP(2-) + dTMP + glycogen + ATP -> ADP + phosphate + biomass in the biomass. BIOMASS_REACTION, no gene assigned.

Genes: SRH_02135, SRH_03255, SRH_03260, SRH_03265, SRH_03270